One subsystem of Ltho_harm (saranicolesousa/S4WC), a genome-scale metabolic model of an organism or community that the file does not name: 19 reactions and 21 genes.
The model file names no subsystems; reactions are grouped by the subsystem or pathway that their identifiers have in BiGG, VMH, KEGG or MetaCyc, so a group may be only a fragment of its pathway.

1. 4-Aminobutyraldehyde:NAD+ oxidoreductase(1.2.1.3|1.2.1.19|1.2.1.-)
   4-ammoniobutanal + H2O + NAD(1-) => 4-aminobutanoate + 3 H+ + NADH(2-)  (mitochondrion)
   Genes: XP_002554007.1 or XP_002552753.1 or XP_002551665.1 or XP_002552921.1

2. L-glutamate gamma-semialdehyde:NAD+ oxidoreductase (1.2.1.88)
   L-glutamic 5-semialdehyde zwitterion + H2O + NAD(1-) => L-glutamate + 2 H+ + NADH(2-)  (mitochondrion)
   Genes: XP_002555308.1

3. acetyl-CoA:L-glutamate N-acetyltransferase (2.3.1.1)
   acetyl-CoA(4-) + L-glutamate => N-acetyl-L-glutamate(2-) + coenzyme A(4-) + H+  (mitochondrion)
   Genes: XP_002556314.1

4. ATP:N-acetyl-L-glutamate 5-phosphotransferase (2.7.2.8)
   N-acetyl-L-glutamate(2-) + ATP(4-) => N-acetyl-L-glutamyl 5-phosphate + ADP(3-)  (mitochondrion)
   Genes: XP_002551655.1

5. N-acetyl-L-glutamate-5-semialdehyde:NADP+ 5-oxidoreductase (phosphrylating) (1.2.1.38)
   N-acetyl-L-glutamyl 5-phosphate + 2 H+ + NADPH(4-) => N-acetyl-L-glutamate 5-semialdehyde + NADP(3-) + phosphate  (mitochondrion)
   Genes: XP_002554007.1 or XP_002551665.1 or XP_002552921.1 or XP_002552753.1

6. N2-Acetyl-L-ornithine:2-oxoglutarate aminotransferase (2.6.1.11)
   N-acetyl-L-glutamate 5-semialdehyde + L-glutamate => N(2)-acetyl-L-ornithine zwitterion + 2-oxoglutarate + H+  (mitochondrion)
   Genes: XP_002552906.1 or XP_002552960.1

7. N2-Acetyl-L-ornithine:L-glutamate N-acetyltransferase (2.3.1.35)
   N(2)-acetyl-L-ornithine zwitterion + L-glutamate => N-acetyl-L-glutamate(2-) + L-ornithinium(1+)  (mitochondrion)
   Genes: XP_002551982.1

8. spermidine:oxygen oxidoreductase (spermidine-forming) (1.5.3.16|1.5.3.17)
   H2O + dioxygen + spermine(4+) => 3-aminopropanal + hydrogen peroxide + spermidine(3+) + H+  (cytosol)
   Genes: XP_002553058.1

9. spermidine:oxygen oxidoreductase (3-aminopropanal-forming) (1.5.3.17)
   H2O + dioxygen + spermidine(3+) => 3-aminopropanal + hydrogen peroxide + putrescine + H+  (cytosol)
   Genes: XP_002553058.1

10. ATP:L-glutamate 5-phosphotransferase (2.7.2.11)
   ATP(4-) + L-glutamate => ADP(3-) + L-gamma-glutamyl phosphate(2-)  (cytosol)
   Genes: XP_002555298.1

11. L-glutamate-5-semialdehyde:NADP+ 5-oxidoreductase (phosphorylating) (1.2.1.41)
   L-gamma-glutamyl phosphate(2-) + H+ + NADPH(4-) => L-glutamic 5-semialdehyde zwitterion + NADP(3-) + phosphate  (cytosol)
   Genes: XP_002552817.1

12. spontaneous reaction
   L-glutamic 5-semialdehyde zwitterion <=> (S)-1-pyrroline-5-carboxylate + H2O + H+  (cytosol)

13. L-Proline:NADP+ 5-oxidoreductase (1.5.1.2)
   (S)-1-pyrroline-5-carboxylate + 2 H+ + NADPH(4-) => NADP(3-) + L-proline zwitterion  (cytosol)
   Genes: XP_002554980.1

14. L-Proline:NAD+ 5-oxidoreductase (1.5.1.2)
   (S)-1-pyrroline-5-carboxylate + 2 H+ + NADH(2-) => NAD(1-) + L-proline zwitterion  (cytosol)
   Genes: XP_002554980.1

15. L-Arginine amidinohydrolase (3.5.3.1)
   L-argininium + H2O => L-ornithinium(1+) + Urea  (cytosol)
   Genes: XP_002553119.1

16. Carbamoyl-phosphate:L-ornithine carbamoyltransferase (2.1.3.3)
   carbamoyl phosphate(2-) + L-ornithinium(1+) => L-citrulline zwitterion + H+ + phosphate  (cytosol)
   Genes: XP_002556289.1

17. L-ornithine carboxy-lyase (putrescine-forming) (4.1.1.17)
   H+ + L-ornithinium(1+) => CO2 + putrescine  (cytosol)
   Genes: XP_002553897.1 or XP_002551843.1

18. urea-1-carboxylate amidohydrolase (3.5.1.54), EC 6.3.4.6
   urea-1-carboxylate + H2O + 3 H+ => 2 CO2 + 2 ammonium  (cytosol)
   Genes: XP_002554001.1

19. Agmatine amidinohydrolase (3.5.3.11)
   agmatinium(2+) + H2O => putrescine + Urea  (cytosol)
   Genes: XP_002552049.1 or XP_002552550.1

Genes: XP_002554007.1, XP_002552753.1, XP_002551665.1, XP_002552921.1, XP_002552817.1, XP_002555308.1, XP_002554980.1, XP_002553058.1, XP_002556289.1, XP_002556314.1, XP_002551982.1, XP_002552906.1, XP_002552960.1, XP_002555298.1, XP_002551655.1, XP_002553119.1, XP_002553897.1, XP_002551843.1, XP_002554001.1, XP_002552049.1, XP_002552550.1

Subsystem: Arginine and proline metabolism